D-Alanine metabolism in Clostridium botulinum (strain H04402 065 / Type A5)
Subsystem of Path2Models BMID000000142836, a genome-scale metabolic model of Clostridium botulinum (strain H04402 065 / Type A5). It holds 2 reactions and 3 genes.
The model assigns no subsystems; reactions are grouped by the KEGG pathway of their KEGG reaction, so a group may be only a fragment of its pathway. Arrows are two-way because the pipeline did not curate directions.

- H(+) + D-alanyl-D-alanine + ADP + phosphate ⇌ 2 D-alanine zwitterion + ATP in the intracellular. D-alanine:D-alanine ligase (ADP-forming) (EC 6.3.2.4), encoded by H04402_00472. KEGG R01150.
- D-alanine zwitterion ⇌ L-alanine zwitterion in the intracellular. alanine racemase (EC 5.1.1.1), encoded by H04402_01735 or H04402_03497. KEGG R00401.

Genes: H04402_00472, H04402_01735, H04402_03497